One subsystem of AGORA 1.03 Bacteroides sp. D2, a genome-scale metabolic model of Bacteroides sp. D2: 10 reactions and 8 genes.

1. 1-deoxy-D-xylulose 5-phosphate synthase, EC 2.2.1.7
   Glyceraldehyde 3-phosphate + H+ + pyruvate => CO2 + 1-deoxy-D-xylulose 5-phosphate  (cytosol)
   Genes: 556259.3.peg.1435 or 556259.3.peg.3511

2. 1-deoxy-D-xylulose reductoisomerase, reversible
   1-deoxy-D-xylulose 5-phosphate + H+ + NADPH <=> 2-C-methyl-D-erythritol 4-phosphate + NADP+  (cytosol)
   Genes: 556259.3.peg.3690

3. 2-C-methyl-D-erythritol 4-phosphate cytidylyltransferase, EC 2.7.7.60
   2-C-methyl-D-erythritol 4-phosphate + CTP + H+ => 4-(cytidine 5-diphospho)-2-C-methyl-D-erythritol + Diphosphate  (cytosol)
   Genes: 556259.3.peg.1587

4. 4-(cytidine 5-diphospho)-2-C-methyl-D-erythritol kinase, EC 2.7.1.148
   4-(cytidine 5-diphospho)-2-C-methyl-D-erythritol + ATP => 2-phospho-4-(cytidine 5-diphospho)-2-C-methyl-D-erythritol + ADP + H+  (cytosol)
   Genes: 556259.3.peg.4379

5. 2-C-methyl-D-erythritol 2,4-cyclodiphosphate synthase, EC 4.6.1.12
   2-phospho-4-(cytidine 5-diphospho)-2-C-methyl-D-erythritol => 2-C-methyl-D-erythritol 2,4-cyclodiphosphate + CMP  (cytosol)
   Genes: 556259.3.peg.1622

6. 2C-methyl-D-erythritol 2,4 cyclodiphosphate dehydratase
   2-C-methyl-D-erythritol 2,4-cyclodiphosphate + NADH => 1-hydroxy-2-methyl-2-(E)-butenyl 4-diphosphate + H2O + NAD+  (cytosol)
   Genes: 556259.3.peg.4905

7. 1-hydroxy-2-methyl-2-(E)-butenyl 4-diphosphate reductase (dmpp), EC 1.17.1.2
   1-hydroxy-2-methyl-2-(E)-butenyl 4-diphosphate + H+ + NADH => Dimethylallyl diphosphate + H2O + NAD+  (cytosol)
   Genes: 556259.3.peg.3794

8. 4-hydroxy-3-methylbut-2-enyl diphosphate reductase (NADP), reversible
   1-hydroxy-2-methyl-2-(E)-butenyl 4-diphosphate + H+ + NADPH <=> Dimethylallyl diphosphate + H2O + NADP+  (cytosol)
   Genes: 556259.3.peg.3794

9. 1-hydroxy-2-methyl-2-(E)-butenyl 4-diphosphate reductase (ipdp), EC 1.17.1.2
   1-hydroxy-2-methyl-2-(E)-butenyl 4-diphosphate + H+ + NADH => H2O + Isopentenyl diphosphate + NAD+  (cytosol)
   Genes: 556259.3.peg.3794

10. isopentenyl-diphosphateNAD(P)+ oxidoreductase
   1-hydroxy-2-methyl-2-(E)-butenyl 4-diphosphate + H+ + NADPH => H2O + Isopentenyl diphosphate + NADP+  (cytosol)
   Genes: 556259.3.peg.3794

Genes: 556259.3.peg.4379, 556259.3.peg.3794, 556259.3.peg.3690, 556259.3.peg.1435, 556259.3.peg.3511, 556259.3.peg.4905, 556259.3.peg.1622, 556259.3.peg.1587

Subsystem: Terpenoid backbone biosynthesis